Peptidoglycan biosynthesis in Limosilactobacillus reuteri
Subsystem of Lactobacillus reuteri strain 114h (Tjmoutinho/Lactobacillus), a genome-scale metabolic model of Limosilactobacillus reuteri. It holds 7 reactions and 4 genes.
The model file names no subsystems; reactions are grouped by the subsystem or pathway that their identifiers have in BiGG, VMH, KEGG or MetaCyc, so a group may be only a fragment of its pathway.

1. UDP-N-acetylmuramoyl-L-alanyl-D-glutamate:L-lysine gamma-ligase (ADP-forming), EC 6.3.2.7
   ATP + L-Lysine + UDP-N-acetylmuramoyl-L-alanyl-D-glutamate <-> ADP + Phosphate + H+ + UDP-N-acetylmuramoyl-L-alanyl-D-glutamyl-L-lysine  (cytosol)
   Genes: 1598_._325_._peg_._1122

2. Undecaprenyl-diphosphate phosphohydrolase, EC 3.6.1.27
   H2O + Bactoprenyl diphosphate -> Phosphate + 2 H+ + Undecaprenylphosphate  (cytosol)

3. UDPMurAc(oyl-L-Ala-D-gamma-Glu-L-Lys-D-Ala-D-Ala):undecaprenyl-phosphate phospho-N-acetylmuramoyl-pentapeptide-transferase, EC 2.7.8.13
   Undecaprenylphosphate + UDPMurAc(oyl-L-Ala-D-gamma-Glu-L-Lys-D-Ala-D-Ala) <-> UMP + MurAc(oyl-L-Ala-D-gamma-Glu-L-Lys-D-Ala-D-Ala)-diphospho- undecaprenol  (cytosol)
   Genes: 1598_._325_._peg_._279

4. UDP-N-acetylmuramoyl-L-alanyl-gamma-D-glutamyl-meso-2,6-diaminopimeloyl-D-alanyl-D-alanine:undecaprenyl-phosphate phospho-N-acetylmuramoyl-pentapeptide-transferase, EC 2.7.8.13
   Undecaprenylphosphate + UDP-N-acetylmuramoyl-L-alanyl-D-glutamyl-6-carboxy-L-lysyl-D-alanyl- D-alanine <-> UMP + Undecaprenyl-diphospho-N-acetylmuramoyl-L-alanyl-D-glutamyl-meso-2-6-diaminopimeloyl-D-alanyl-D-alanine  (cytosol)
   Genes: 1598_._325_._peg_._279

5. UDP-N-acetyl-D-glucosamine:undecaprenyl-diphospho-N-acetylmuramoyl-L-alanyl-gamma-D-glutamyl-meso-2,6-diaminopimeloyl-D-alanyl-D-alanine 4-beta-N-acetylglucosaminlytransferase, EC 2.4.1.227
   UDP-N-acetylglucosamine + Undecaprenyl-diphospho-N-acetylmuramoyl-L-alanyl-D-glutamyl-meso-2-6-diaminopimeloyl-D-alanyl-D-alanine <-> UDP + Undecaprenyl-diphospho-N-acetylmuramoyl--N-acetylglucosamine-L-ala-D-glu-meso-2-6-diaminopimeloyl-D-ala-D-ala  (cytosol)
   Genes: 1598_._325_._peg_._277

6. UDP-N-acetyl-D-glucosamine:N-acetyl-alpha-D-muramyl(oyl-L-Ala-gamma-D-Glu-L-Lys-D-Ala-D-Ala)-diphosphoundecaprenol 4-beta-N-acetylglucosaminlytransferase, EC 2.4.1.227
   UDP-N-acetylglucosamine + MurAc(oyl-L-Ala-D-gamma-Glu-L-Lys-D-Ala-D-Ala)-diphospho- undecaprenol <-> UDP + Undecaprenyl-diphospho-N-acetylmuramoyl-(N-acetylglucosamine)-L-alanyl-gamma-D-glutamyl-L-lysyl-D-alanyl-D-alanine  (cytosol)
   Genes: 1598_._325_._peg_._277

7. Undecaprenyl-diphospho-N-acetylmuramoyl-(N-acetylglucosamine)-L-alanyl-gamma-D-glutamyl-L-lysyl-D-alanyl-D-alanine:ammonia ligase (ADP-forming), EC 6.3.5.-
   ATP + NH3 + Undecaprenyl-diphospho-N-acetylmuramoyl-(N-acetylglucosamine)-L-alanyl-gamma-D-glutamyl-L-lysyl-D-alanyl-D-alanine -> ADP + Phosphate + H+ + Undecaprenyl-diphospho-N-acetylmuramoyl-(N-acetylglucosamine)-L-alanyl-D-isoglutaminyl-L-lysyl-D-alanyl-D-alanine  (cytosol)
   Genes: 1598_._325_._peg_._1115